Cardiolipin Biosynthesis CL(22:5(4Z,7Z,10Z,13Z,16Z)/22:5(7Z,10Z,13Z,16Z,19Z)/22:6(4Z,7Z,10Z,13Z,16Z,19Z)/22:6(4Z,7Z,10Z,13Z,16Z,19Z)) (SMP0072436, PW073452)

Organism: Mus musculus
Category: Metabolic

Description
Cardiolipin (CL) is an important component of the inner mitochondrial membrane where it constitutes about 20% of the total lipid composition. It is essential for the optimal function of numerous enzymes that are involved in mitochondrial energy metabolism (Wikipedia). Cardiolipin biosynthesis occurs mainly in the mitochondria, but there also exists an alternative synthesis route for CDP-diacylglycerol that takes place in the endoplasmic reticulum. This second route may supplement this pathway. All membrane-localized enzymes are coloured dark green in the image. First, dihydroxyacetone phosphate (or glycerone phosphate) from glycolysis is used by the cytosolic enzyme glycerol-3-phosphate dehydrogenase [NAD(+)] to synthesize sn-glycerol 3-phosphate. Second, the mitochondrial outer membrane enzyme glycerol-3-phosphate acyltransferase esterifies an acyl-group to the sn-1 position of sn-glycerol 3-phosphate to form 1-acyl-sn-glycerol 3-phosphate (lysophosphatidic acid or LPA). Third, the enzyme 1-acyl-sn-glycerol-3-phosphate acyltransferase converts LPA into phosphatidic acid (PA or 1,2-diacyl-sn-glycerol 3-phosphate) by esterifying an acyl-group to the sn-2 position of the glycerol backbone. PA is then transferred to the inner mitochondrial membrane to continue cardiolipin synthesis. Fourth, magnesium-dependent phosphatidate cytidylyltransferase catalyzes the conversion of PA into CDP-diacylglycerol. Fifth, CDP-diacylglycerol--glycerol-3-phosphate 3-phosphatidyltransferase synthesizes phosphatidylglycerophosphate (PGP). Sixth, phosphatidylglycerophosphatase and protein-tyrosine phosphatase dephosphorylates PGP to form phosphatidylglycerol (PG). Last, cardiolipin synthase catalyzes the synthesis of cardiolipin by transferring a phosphatidyl group from a second CDP-diacylglycerol to PG. It requires a divalent metal cation cofactor.

Steps
1. NADH + Dihydroxyacetone phosphate + Hydrogen Ion => NAD + Glycerol 3-phosphate; catalysed by Glycerol-3-phosphate dehydrogenase [NAD(+)], cytoplasmic (Gpd1)
2. Osbondoyl-CoA + Glycerol 3-phosphate => Coenzyme A + LPA(22:5(4Z,7Z,10Z,13Z,16Z)/0:0); catalysed by Glycerol-3-phosphate acyltransferase 1, mitochondrial (Gpam)
3. Clupanodonoyl-CoA + LPA(22:5(4Z,7Z,10Z,13Z,16Z)/0:0) => Coenzyme A + PA(22:5(4Z,7Z,10Z,13Z,16Z)/22:5(7Z,10Z,13Z,16Z,19Z)); catalysed by 1-acyl-sn-glycerol-3-phosphate acyltransferase epsilon (Agpat5)
4. Transport: PA(22:5(4Z,7Z,10Z,13Z,16Z)/22:5(7Z,10Z,13Z,16Z,19Z)) [Mitochondrial Outer Membrane] => PA(22:5(4Z,7Z,10Z,13Z,16Z)/22:5(7Z,10Z,13Z,16Z,19Z)) [Mitochondrial Inner Membrane]
5. Cytidine triphosphate + PA(22:5(4Z,7Z,10Z,13Z,16Z)/22:5(7Z,10Z,13Z,16Z,19Z)) => Pyrophosphate + CDP-DG(22:5(4Z,7Z,10Z,13Z,16Z)/22:5(7Z,10Z,13Z,16Z,19Z)); catalysed by Phosphatidate cytidylyltransferase 2 (Cds2); EC 2.7.7.41
6. CDP-DG(22:5(4Z,7Z,10Z,13Z,16Z)/22:5(7Z,10Z,13Z,16Z,19Z)) + Glycerol 3-phosphate => Cytidine monophosphate + PGP(22:5(4Z,7Z,10Z,13Z,16Z)/22:5(7Z,10Z,13Z,16Z,19Z)); catalysed by CDP-diacylglycerol--glycerol-3-phosphate 3-phosphatidyltransferase, mitochondrial (Pgs1); EC 2.7.8.5
7. Water + PGP(22:5(4Z,7Z,10Z,13Z,16Z)/22:5(7Z,10Z,13Z,16Z,19Z)) => Phosphate + PG(22:5(4Z,7Z,10Z,13Z,16Z)/22:5(7Z,10Z,13Z,16Z,19Z)); catalysed by Phosphatidylglycerophosphatase and protein-tyrosine phosphatase 1 (Ptpmt1)
8. PG(22:5(4Z,7Z,10Z,13Z,16Z)/22:5(7Z,10Z,13Z,16Z,19Z)) + CDP-DG(22:6(4Z,7Z,10Z,13Z,16Z,19Z)/22:6(4Z,7Z,10Z,13Z,16Z,19Z)) => Cytidine monophosphate + CL(22:5(4Z,7Z,10Z,13Z,16Z)/22:5(7Z,10Z,13Z,16Z,19Z)/22:6(4Z,7Z,10Z,13Z,16Z,19Z)/22:6(4Z,7Z,10Z,13Z,16Z,19Z)); catalysed by Cardiolipin synthase (CMP-forming) (Crls1)

Linked pathways
Glycolysis via Dihydroxyacetone phosphate

Proteins
Glycerol-3-phosphate acyltransferase 1, mitochondrial (Gpam, Q61586); Phosphatidylglycerophosphatase and protein-tyrosine phosphatase 1 (Ptpmt1, Q66GT5); CDP-diacylglycerol--glycerol-3-phosphate 3-phosphatidyltransferase, mitochondrial (Pgs1, Q8BHF7); Phosphatidate cytidylyltransferase 2 (Cds2, Q99L43); 1-acyl-sn-glycerol-3-phosphate acyltransferase epsilon (Agpat5, Q9D1E8); Cardiolipin synthase (CMP-forming) (Crls1, Q80ZM8); Glycerol-3-phosphate dehydrogenase [NAD(+)], cytoplasmic (Gpd1, P13707)

Metabolites
CDP-DG(22:5(4Z,7Z,10Z,13Z,16Z)/22:5(7Z,10Z,13Z,16Z,19Z)); CDP-DG(22:6(4Z,7Z,10Z,13Z,16Z,19Z)/22:6(4Z,7Z,10Z,13Z,16Z,19Z)); CL(22:5(4Z,7Z,10Z,13Z,16Z)/22:5(7Z,10Z,13Z,16Z,19Z)/22:6(4Z,7Z,10Z,13Z,16Z,19Z)/22:6(4Z,7Z,10Z,13Z,16Z,19Z)); Clupanodonoyl-CoA; Coenzyme A; Cytidine monophosphate; Cytidine triphosphate; Dihydroxyacetone phosphate; Glycerol 3-phosphate; Hydrogen Ion; LPA(22:5(4Z,7Z,10Z,13Z,16Z)/0:0); NAD; NADH; Osbondoyl-CoA; PA(22:5(4Z,7Z,10Z,13Z,16Z)/22:5(7Z,10Z,13Z,16Z,19Z)); PG(22:5(4Z,7Z,10Z,13Z,16Z)/22:5(7Z,10Z,13Z,16Z,19Z)); PGP(22:5(4Z,7Z,10Z,13Z,16Z)/22:5(7Z,10Z,13Z,16Z,19Z)); Phosphate; Pyrophosphate; Water